ROS detoxification in Homo sapiens
Subsystem of modelDecompSCT_new2 (opencobra/COBRA.papers), a genome-scale metabolic model of Homo sapiens. It holds 3 reactions and 2 genes.

reaction | equation | compartment | EC | gene rule | PMID
CATm: Catalase | 2 Hydrogen Peroxide => 2 Water + Oxygen | several | 1.11.1.21, 1.11.1.6 | CAT | -
SPODMe: Superoxide Dismutase, Extracellular | 2 Proton + 2 Superoxide => Oxygen + Hydrogen Peroxide | several | 1.15.1.1 | SOD3 | -
HMR_4767: Bilirubin-Glucuronoside:Bilirubin-Glucuronoside D-Glucuronosyltransferase | Bis(Beta-Glucosyluronate)Bilirubin + Bilirubin => 2 Mono(Glucosyluronic Acid)Bilirubin | several | - | - | -

Genes: CAT, SOD3